Metabolic pathways - Pseudomonas sp. DTU12.3 (part 2 of 2)
KEGG pathway psdu01100
Organism: Pseudomonas sp. DTU12.3 (Prokaryotes > Bacteria > other Gammaproteobacteria > Pseudomonas)
Genes are placed on KEGG's reference pathway by orthology. The organism may not use every step.
Only part of this genome's gene assignments is listed here.

Further reactions:
  2-Methylcitrate <=> 2-Methyl-trans-aconitate. 2-Methylcitrate <=> 2-Methyl-trans-aconitate + H2O (R11263, EC 4.2.1.117). Catalysed by 2-methylcitrate dehydratase (2-methyl-trans-aconitate forming): acnD (C2E19_10530).
  2-Methyl-trans-aconitate <=> (Z)-But-2-ene-1,2,3-tricarboxylate (R11264, EC 5.3.3.-). Catalysed by 2-methylaconitate isomerase: prpF (C2E19_10535).
  (Z)-But-2-ene-1,2,3-tricarboxylate <=> (2S,3R)-3-Hydroxybutane-1,2,3-tricarboxylate. (2S,3R)-3-Hydroxybutane-1,2,3-tricarboxylate <=> (Z)-But-2-ene-1,2,3-tricarboxylate + H2O (R04425, EC 4.2.1.99). Catalysed by aconitate hydratase 2 / 2-methylisocitrate dehydratase: acnB.
  Enzyme N6-(dihydrolipoyl)lysine <=> Enzyme N6-(lipoyl)lysine. Enzyme N6-(dihydrolipoyl)lysine + NAD+ <=> Enzyme N6-(lipoyl)lysine + NADH + H+ (R07618, EC 1.8.1.4). Catalysed by dihydrolipoyl dehydrogenase: lpdA.
  Sirohydrochlorin <=> Siroheme. Siroheme + 2 H+ <=> Fe2+ + Sirohydrochlorin (R02864, EC 4.99.1.4). Catalysed by uroporphyrin-III C-methyltransferase / precorrin-2 dehydrogenase / sirohydrochlorin ferrochelatase: cobA.
  L-Glutamate <=> N-Acetyl-L-glutamate. Acetyl-CoA + L-Glutamate <=> CoA + N-Acetyl-L-glutamate (R00259, EC 2.3.1.1). Catalysed by amino-acid N-acetyltransferase: argA (C2E19_28430).
  N-Acetyl-L-glutamate <=> N-Acetyl-L-glutamate 5-phosphate. ATP + N-Acetyl-L-glutamate <=> ADP + N-Acetyl-L-glutamate 5-phosphate (R02649, EC 2.7.2.8). Catalysed by acetylglutamate kinase: argB (C2E19_00160).
  N-(L-Arginino)succinate <=> L-Arginine + Fumarate. N-(L-Arginino)succinate <=> Fumarate + L-Arginine (R01086, EC 4.3.2.1). Catalysed by argininosuccinate lyase: argH (C2E19_28755).
  Anthraniloyl-CoA <=> 2-Methylquinolin-4-ol. Anthraniloyl-CoA + 2 Malonyl-CoA <=> 2-Methylquinolin-4-ol + 3 CO2 + 3 CoA (R12049, EC 2.3.1.-). Catalysed by acyl carrier protein: C2E19_03330.
  3-Methyl-2-oxobutanoic acid <=> 2-Dehydropantoate. 5,10-Methylenetetrahydrofolate + 3-Methyl-2-oxobutanoic acid + H2O <=> Tetrahydrofolate + 2-Dehydropantoate (R01226, EC 2.1.2.11). Catalysed by 3-methyl-2-oxobutanoate hydroxymethyltransferase: panB (C2E19_25215).
  7,8-Dihydroneopterin 3'-triphosphate <=> 6-Carboxy-5,6,7,8-tetrahydropterin. 7,8-Dihydroneopterin 3'-triphosphate + H2O <=> 6-Carboxy-5,6,7,8-tetrahydropterin + Acetaldehyde + Triphosphate (R09959, EC 4.1.2.50). Catalysed by 6-pyruvoyltetrahydropterin/6-carboxytetrahydropterin synthase: queD (C2E19_11245).
  7-Carboxy-7-carbaguanine <=> 7-Cyano-7-carbaguanine. 2 ATP + Ammonia + 7-Carboxy-7-carbaguanine <=> 2 AMP + 2 Diphosphate + 7-Cyano-7-carbaguanine (R09978, EC 6.3.4.20). Catalysed by 7-cyano-7-deazaguanine synthase: queC (C2E19_23075).
  Phosphoenolpyruvate + D-Erythrose 4-phosphate <=> 2-Dehydro-3-deoxy-D-arabino-heptonate 7-phosphate. Phosphoenolpyruvate + D-Erythrose 4-phosphate + H2O <=> 2-Dehydro-3-deoxy-D-arabino-heptonate 7-phosphate + Orthophosphate (R01826, EC 2.5.1.54). Catalysed by 3-deoxy-7-phosphoheptulonate synthase: C2E19_16160.
  3-Dehydroquinate <=> 3-Dehydroshikimate. 3-Dehydroquinate <=> 3-Dehydroshikimate + H2O (R03084, EC 4.2.1.10). Catalysed by 3-dehydroquinate dehydratase II: aroQ (C2E19_04330), aroQ (C2E19_25715).
  L-Glutamine <=> Carbamoyl phosphate. 2 ATP + L-Glutamine + HCO3- + H2O <=> 2 ADP + Orthophosphate + L-Glutamate + Carbamoyl phosphate (R00575, EC 6.3.5.5). Catalysed by carbamoyl-phosphate synthase large subunit: carB (C2E19_05270).
  Carbamoyl phosphate <=> N-Carbamoyl-L-aspartate. Carbamoyl phosphate + L-Aspartate <=> Orthophosphate + N-Carbamoyl-L-aspartate (R01397, EC 2.1.3.2). Catalysed by aspartate carbamoyltransferase catalytic subunit: pyrB (C2E19_27850).
  5-Hydroxy-2-oxo-4-ureido-2,5-dihydro-1H-imidazole-5-carboxylate <=> (S)-Allantoin. 5-Hydroxy-2-oxo-4-ureido-2,5-dihydro-1H-imidazole-5-carboxylate <=> (S)-Allantoin + CO2 (R06604, EC 4.1.1.97). Catalysed by 2-oxo-4-hydroxy-4-carboxy-5-ureidoimidazoline decarboxylase: uraD (C2E19_10205).
  (S)-Allantoin <=> Allantoate. (S)-Allantoin + H2O <=> Allantoate (R02425, EC 3.5.2.5). Catalysed by allantoinase: puuE (C2E19_10210).
  Allantoate <=> Urea. Allantoate + H2O <=> (S)-Ureidoglycolate + Urea (R02422, EC 3.5.3.4). Catalysed by allantoicase: alc (C2E19_10200).
  L-Threonine <=> 2-Oxobutanoate. L-Threonine <=> 2-Oxobutanoate + Ammonia (R00996, EC 4.3.1.19). Catalysed by threonine dehydratase: ilvA (C2E19_14920), ilvA (C2E19_28240).
  7,8-Dihydroneopterin 3'-triphosphate <=> 6-Pyruvoyltetrahydropterin. 7,8-Dihydroneopterin 3'-triphosphate <=> 6-Pyruvoyltetrahydropterin + Triphosphate (R04286, EC 4.2.3.12). Catalysed by 6-pyruvoyltetrahydropterin/6-carboxytetrahydropterin synthase: queD.
  4-Maleylacetoacetate <=> 4-Fumarylacetoacetate (R03181, EC 5.2.1.2). Catalysed by maleylacetoacetate isomerase: maiA (C2E19_06070).
  4-Fumarylacetoacetate <=> Acetoacetate + Fumarate. Acetoacetate + Fumarate <=> 4-Fumarylacetoacetate + H2O (R01364, EC 3.7.1.2). Catalysed by fumarylacetoacetase: fahA (C2E19_06065).
  Propanoyl-CoA <=> Propenoyl-CoA. Electron-transferring flavoprotein + Propanoyl-CoA <=> Reduced electron-transferring flavoprotein + Propenoyl-CoA (R04432, EC 1.3.8.1). Catalysed by butyryl-CoA dehydrogenase: C2E19_15700.
  3-Oxopropanoate <=> Acetyl-CoA. 3-Oxopropanoate + CoA + NAD+ <=> Acetyl-CoA + CO2 + NADH + H+ (R00705, EC 1.2.1.18, 1.2.1.27). Catalysed by malonate-semialdehyde dehydrogenase (acetylating) / methylmalonate-semialdehyde dehydrogenase: mmsA (C2E19_04690), mmsA (C2E19_04760), mmsA (C2E19_12685).
  3-Oxopropanoate <=> Acetyl-CoA. 3-Oxopropanoate + CoA + NADP+ <=> Acetyl-CoA + CO2 + NADPH + H+ (R00706, EC 1.2.1.18). Catalysed by malonate-semialdehyde dehydrogenase (acetylating) / methylmalonate-semialdehyde dehydrogenase: mmsA.
  N2-Succinyl-L-arginine <=> N2-Succinyl-L-ornithine. N2-Succinyl-L-arginine + 2 H2O <=> N2-Succinyl-L-ornithine + CO2 + 2 Ammonia (R04189, EC 3.5.3.23). Catalysed by succinylarginine dihydrolase: astB (C2E19_22440).
  N-Succinyl-L-glutamate 5-semialdehyde <=> N-Succinyl-L-glutamate. N-Succinyl-L-glutamate 5-semialdehyde + NAD+ + H2O <=> N-Succinyl-L-glutamate + NADH + H+ (R05049, EC 1.2.1.71). Catalysed by succinylglutamic semialdehyde dehydrogenase: astD (C2E19_22445).
  (8S)-3',8-Cyclo-7,8-dihydroguanosine 5'-triphosphate <=> Precursor Z. (8S)-3',8-Cyclo-7,8-dihydroguanosine 5'-triphosphate + H2O <=> Precursor Z + Diphosphate (R11372, EC 4.6.1.17). Catalysed by cyclic pyranopterin monophosphate synthase: moaC (C2E19_06340).
  Molybdopterin <=> Adenylated molybdopterin. ATP + Molybdopterin <=> Diphosphate + Adenylated molybdopterin (R09726, EC 2.7.7.75). Catalysed by molybdopterin adenylyltransferase: moaB (C2E19_12365), moaB (C2E19_20835).
  L-Serine <=> Pyruvate. L-Serine <=> Pyruvate + Ammonia (R00220, EC 4.3.1.19). Catalysed by threonine dehydratase: ilvA.
  8-Amino-7-(carboxyamino)nonanoate <=> Dethiobiotin. 8-Amino-7-(carboxyamino)nonanoate + ATP <=> Dethiobiotin + ADP + Orthophosphate (R12934, EC 6.3.3.3). Catalysed by dethiobiotin synthetase: bioD.
  dTDP-glucose <=> dTDP-4-oxo-6-deoxy-D-glucose. dTDP-glucose <=> dTDP-4-oxo-6-deoxy-D-glucose + H2O (R06513, EC 4.2.1.46). Catalysed by dTDP-glucose 4,6-dehydratase: rfbB (C2E19_21305).
  GDP-mannose <=> GDP-4-dehydro-6-deoxy-D-mannose. GDP-mannose <=> GDP-4-dehydro-6-deoxy-D-mannose + H2O (R00888, EC 4.2.1.47). Catalysed by GDPmannose 4,6-dehydratase: gmd (C2E19_00900).
  UTP <=> CTP. ATP + UTP + Ammonia <=> ADP + Orthophosphate + CTP (R00571, EC 6.3.4.2). Catalysed by CTP synthase: pyrG (C2E19_07150).
  UTP <=> CTP. ATP + UTP + L-Glutamine + H2O <=> ADP + Orthophosphate + CTP + L-Glutamate (R00573, EC 6.3.4.2). Catalysed by CTP synthase: pyrG.
  (R)-2-Methylmalate <=> 2-Methylmaleate. (R)-2-Methylmalate <=> 2-Methylmaleate + H2O (R03896, EC 4.2.1.35). Catalysed by 3-isopropylmalate/(R)-2-methylmalate dehydratase small subunit: leuD.
  2-Methylmaleate <=> D-erythro-3-Methylmalate. 2-Methylmaleate + H2O <=> D-erythro-3-Methylmalate (R03898, EC 4.2.1.35). Catalysed by 3-isopropylmalate/(R)-2-methylmalate dehydratase small subunit: leuD.
  D-erythro-3-Methylmalate <=> 2-Oxobutanoate. 2-Oxobutanoate + CO2 + NADH + H+ <=> D-erythro-3-Methylmalate + NAD+ (R00994, EC 1.1.1.85). Catalysed by 3-isopropylmalate dehydrogenase: leuB.
  2-Oxo-2,3-dihydrofuran-5-acetate <=> 3-Oxoadipate. 2-Oxo-2,3-dihydrofuran-5-acetate + H2O <=> 3-Oxoadipate (R02991, EC 3.1.1.24). Catalysed by 3-oxoadipate enol-lactonase: pcaD (C2E19_08005).
  Guanine <=> Xanthine. Guanine + H2O <=> Xanthine + Ammonia (R01676, EC 3.5.4.3). Catalysed by guanine deaminase: guaD (C2E19_10690).
  O-Phospho-L-serine <=> L-Serine. O-Phospho-L-serine + H2O <=> L-Serine + Orthophosphate (R00582, EC 3.1.3.3). Catalysed by phosphoserine phosphatase: serB (C2E19_03710); phosphoserine / homoserine phosphotransferase: thrH.
  Phosphatidylserine <=> Phosphatidylethanolamine. Phosphatidylserine <=> Phosphatidylethanolamine + CO2 (R02055, EC 4.1.1.65). Catalysed by phosphatidylserine decarboxylase: psd (C2E19_03725).
  L-Ornithine <=> Putrescine. L-Ornithine <=> Putrescine + CO2 (R00670, EC 4.1.1.17). Catalysed by ornithine decarboxylase: C2E19_05490.
  Choline <=> Betaine aldehyde. Choline + Acceptor <=> Betaine aldehyde + Reduced acceptor (R01025, EC 1.1.99.1). Catalysed by choline dehydrogenase: betA (C2E19_27520).
  Starch <=> D-Glucose 1-phosphate. Starch + Orthophosphate <=> Amylose + D-Glucose 1-phosphate (R02111, EC 2.4.1.1). Catalysed by 4-alpha-glucanotransferase: malQ (C2E19_14575).
  2-Oxoadipate <=> Glutaryl-CoA. 2-Oxoadipate + CoA + NAD+ <=> Glutaryl-CoA + CO2 + NADH + H+ (R01933, EC 1.2.1.-). Catalysed by dihydrolipoyl dehydrogenase: lpdA.
  Malonyl-[acyl-carrier protein] + Hexadecanoyl-[acp] <=> 3-Oxostearoyl-[acp]. Hexadecanoyl-[acp] + Malonyl-[acyl-carrier protein] <=> 3-Oxostearoyl-[acp] + Acyl-carrier protein + CO2 (R07762, EC 2.3.1.179). Catalysed by 3-oxoacyl-[acyl-carrier-protein] synthase II: C2E19_03250.
  (S)-3-Hydroxybutanoyl-CoA <=> (R)-3-Hydroxybutanoyl-CoA (R03276, EC 5.1.2.3). Catalysed by 3-hydroxyacyl-CoA dehydrogenase / enoyl-CoA hydratase / 3-hydroxybutyryl-CoA epimerase / enoyl-CoA isomerase: fadB.
  Propanoyl-CoA <=> 2-Methylacetoacetyl-CoA. Propanoyl-CoA + Acetyl-CoA <=> CoA + 2-Methylacetoacetyl-CoA (R00927, EC 2.3.1.16). Catalysed by acetyl-CoA acyltransferase: C2E19_21450.
  Fumarate <=> L-Aspartate. L-Aspartate <=> Fumarate + Ammonia (R00490, EC 4.3.1.1). Catalysed by aspartate ammonia-lyase: aspA (C2E19_00570).
  L-Glutamate <=> L-Glutamine. L-Glutamine + H2O <=> L-Glutamate + Ammonia (R00256, EC 6.3.5.5). Catalysed by carbamoyl-phosphate synthase large subunit: carB.
  L-Glutamate <=> (S)-1-Pyrroline-5-carboxylate. (S)-1-Pyrroline-5-carboxylate + NAD+ + 2 H2O <=> L-Glutamate + NADH + H+ (R00707, EC 1.2.1.88). Catalysed by RHH-type transcriptional regulator, proline utilization regulon repressor / proline dehydrogenase / delta 1-pyrroline-5-carboxylate dehydrogenase: putA.
  L-erythro-4-Hydroxyglutamate <=> L-1-Pyrroline-3-hydroxy-5-carboxylate. L-1-Pyrroline-3-hydroxy-5-carboxylate + NAD+ + 2 H2O <=> L-erythro-4-Hydroxyglutamate + NADH + H+ (R04444, EC 1.2.1.88). Catalysed by RHH-type transcriptional regulator, proline utilization regulon repressor / proline dehydrogenase / delta 1-pyrroline-5-carboxylate dehydrogenase: putA.
  L-erythro-4-Hydroxyglutamate <=> L-1-Pyrroline-3-hydroxy-5-carboxylate. L-1-Pyrroline-3-hydroxy-5-carboxylate + NADP+ + 2 H2O <=> L-erythro-4-Hydroxyglutamate + NADPH + H+ (R04445, EC 1.2.1.88). Catalysed by RHH-type transcriptional regulator, proline utilization regulon repressor / proline dehydrogenase / delta 1-pyrroline-5-carboxylate dehydrogenase: putA.
  L-erythro-4-Hydroxyglutamate <=> L-4-Hydroxyglutamate semialdehyde. L-erythro-4-Hydroxyglutamate + NADH + H+ <=> L-4-Hydroxyglutamate semialdehyde + NAD+ + H2O (R05051, EC 1.2.1.88). Catalysed by RHH-type transcriptional regulator, proline utilization regulon repressor / proline dehydrogenase / delta 1-pyrroline-5-carboxylate dehydrogenase: putA.
  Hydroxypyruvate <=> 2-Hydroxy-3-oxopropanoate (R01394, EC 5.3.1.22). Catalysed by hydroxypyruvate isomerase: hyi (C2E19_09635).
  Pyruvate <=> Acetyl-CoA. Pyruvate + CoA + NAD+ <=> Acetyl-CoA + CO2 + NADH + H+ (R00209, EC 1.2.1.104). Catalysed by pyruvate dehydrogenase E1 component: aceE (C2E19_03485); dihydrolipoyl dehydrogenase: lpdA.
  Phosphoenolpyruvate <=> Pyruvate. Nucleoside triphosphate + Pyruvate <=> NDP + Phosphoenolpyruvate (R02320, EC 2.7.1.40). Catalysed by pyruvate kinase: pyk.
  2-Oxoglutarate <=> Succinyl-CoA. 2-Oxoglutarate + CoA + NAD+ <=> Succinyl-CoA + CO2 + NADH + H+ (R08549, EC 1.2.1.105). Catalysed by dihydrolipoyl dehydrogenase: lpdA.
  2-Methylpropanoyl-CoA <=> 2-Methylprop-2-enoyl-CoA. 2-Methylpropanoyl-CoA + Acceptor <=> 2-Methylprop-2-enoyl-CoA + Reduced acceptor (R02661, EC 1.3.8.1). Catalysed by butyryl-CoA dehydrogenase: C2E19_15700.
  2-Methylprop-2-enoyl-CoA <=> (S)-3-Hydroxyisobutyryl-CoA. 2-Methylprop-2-enoyl-CoA + H2O <=> (S)-3-Hydroxyisobutyryl-CoA (R04224, EC 4.2.1.17). Catalysed by 3-hydroxyacyl-CoA dehydrogenase / enoyl-CoA hydratase / 3-hydroxybutyryl-CoA epimerase / enoyl-CoA isomerase: fadB.
  (S)-3-Hydroxyisobutyrate <=> (S)-Methylmalonate semialdehyde. (S)-3-Hydroxyisobutyrate + NAD+ <=> (S)-Methylmalonate semialdehyde + NADH + H+ (R05066, EC 1.1.1.31). Catalysed by 3-hydroxyisobutyrate dehydrogenase: mmsB (C2E19_04765).
  (S)-Methylmalonate semialdehyde <=> Propanoyl-CoA. (S)-Methylmalonate semialdehyde + CoA + NAD+ <=> Propanoyl-CoA + CO2 + NADH + H+ (R00935, EC 1.2.1.27). Catalysed by malonate-semialdehyde dehydrogenase (acetylating) / methylmalonate-semialdehyde dehydrogenase: mmsA.
  L-Phenylalanine <=> 2-Phenylacetamide. L-Phenylalanine + Oxygen <=> 2-Phenylacetamide + CO2 (R00698, EC 1.11.1.21). Catalysed by catalase-peroxidase: katG (C2E19_17370).
  4-Coumaryl alcohol <=> p-Hydroxyphenyl lignin (R04007, EC 1.11.1.21). Catalysed by catalase-peroxidase: katG.
  Coniferyl alcohol <=> Guaiacyl lignin (R02596, EC 1.11.1.21). Catalysed by catalase-peroxidase: katG.
  Sinapyl alcohol <=> Syringyl lignin (R03919, EC 1.11.1.21). Catalysed by catalase-peroxidase: katG.
  2-Deoxy-5-keto-D-gluconic acid 6-phosphate <=> 2-Deoxy-5-keto-D-gluconic acid. 2-Deoxy-5-keto-D-gluconic acid + ATP <=> 2-Deoxy-5-keto-D-gluconic acid 6-phosphate + ADP (R05661, EC 2.7.1.92). Catalysed by 5-dehydro-2-deoxygluconokinase: iolC (C2E19_12665).
  GDP <=> GTP. GTP + Pyruvate <=> GDP + Phosphoenolpyruvate (R00430, EC 2.7.1.40). Catalysed by pyruvate kinase: pyk.
  Tetrahydrofolate <=> 10-Formyltetrahydrofolate. 10-Formyltetrahydrofolate + H2O <=> Formate + Tetrahydrofolate (R00944, EC 3.5.1.10). Catalysed by formyltetrahydrofolate deformylase: purU (C2E19_23260), purU (C2E19_27310).
  AMP <=> Adenine. AMP + H2O <=> Adenine + D-Ribose 5-phosphate (R00182, EC 3.2.2.4). Catalysed by AMP nucleosidase: amn (C2E19_25915).
  dATP <=> dADP. dATP + Pyruvate <=> dADP + Phosphoenolpyruvate (R01138, EC 2.7.1.40). Catalysed by pyruvate kinase: pyk.
  Dimethyl sulfone <=> Methanesulfonic acid. Dimethyl sulfone + 2 Reduced FMN + 2 Oxygen <=> Methanesulfonic acid + Formaldehyde + 2 FMN + 2 H2O (R10203, EC 1.14.14.35). Catalysed by dimethylsulfone monooxygenase: sfnG (C2E19_15760).
  Methanesulfonic acid <=> Sulfite. Methanesulfonic acid + Reduced FMN + Oxygen <=> FMN + Sulfite + H2O + Formaldehyde (R10206, EC 1.14.14.34, 1.14.14.5). Catalysed by alkanesulfonate monooxygenase: ssuD (C2E19_20585), ssuD (C2E19_28400).
  Cob(I)yrinate a,c diamide <=> Adenosyl cobyrinate a,c diamide. Cob(I)yrinate a,c diamide + ATP <=> Adenosyl cobyrinate a,c diamide + Triphosphate (R05220, EC 2.5.1.17). Catalysed by cob(I)alamin adenosyltransferase: cobO.
  3-Methyl-2-oxobutanoic acid <=> L-Valine. L-Valine + H2O + NAD+ <=> 3-Methyl-2-oxobutanoic acid + Ammonia + NADH + H+ (R01434, EC 1.4.1.9). Catalysed by leucine dehydrogenase: C2E19_06085.
  (S)-3-Methyl-2-oxopentanoic acid <=> L-Isoleucine. L-Isoleucine + NAD+ + H2O <=> (S)-3-Methyl-2-oxopentanoic acid + Ammonia + NADH + H+ (R02196, EC 1.4.1.9). Catalysed by leucine dehydrogenase: C2E19_06085.
  Links Ubiquinol and Ubiquinone. 2 Ubiquinol + Oxygen + 8 H+ <=> 2 Ubiquinone + 2 H2O + 8 H+ (R11335, EC 7.1.1.3). Catalysed by cytochrome o ubiquinol oxidase subunit I: cyoB (C2E19_24300).
  5-Dehydro-4-deoxy-D-glucarate <=> 2,5-Dioxopentanoate. 5-Dehydro-4-deoxy-D-glucarate <=> 2,5-Dioxopentanoate + H2O + CO2 (R02279, EC 4.2.1.41). Catalysed by 5-dehydro-4-deoxyglucarate dehydratase: kdgD (C2E19_05625).
  4-Hydroxybenzoyl-CoA <=> 4-Hydroxybenzoate. 4-Hydroxybenzoyl-CoA + H2O <=> 4-Hydroxybenzoate + CoA (R01301, EC 3.1.2.23). Catalysed by 4-hydroxybenzoyl-CoA thioesterase: ybgC (C2E19_23115).
  3-Hydroxyanthranilate <=> Cinnavalininate. 2 3-Hydroxyanthranilate + 4 Oxygen <=> Cinnavalininate + 2 Superoxide + 2 Hydrogen peroxide + 2 H+ (R02670, EC 1.11.1.21). Catalysed by catalase-peroxidase: katG.
  Nicotinate D-ribonucleotide <=> Nicotinate. Nicotinate D-ribonucleotide + Diphosphate + ADP + Orthophosphate <=> Nicotinate + 5-Phospho-alpha-D-ribose 1-diphosphate + ATP + H2O + H+ (R01724, EC 6.3.4.21). Catalysed by nicotinate phosphoribosyltransferase: pncB (C2E19_03950).
  dGDP <=> dGTP. dGTP + Pyruvate <=> dGDP + Phosphoenolpyruvate (R01858, EC 2.7.1.40). Catalysed by pyruvate kinase: pyk.
  4-Methyl-2-oxopentanoate <=> L-Leucine. L-Leucine + H2O + NAD+ <=> 4-Methyl-2-oxopentanoate + Ammonia + NADH + H+ (R01088, EC 1.4.1.9). Catalysed by leucine dehydrogenase: C2E19_06085.
  L-Citrulline <=> L-Arginine. L-Arginine + H2O <=> L-Citrulline + Ammonia (R00552, EC 3.5.3.6). Catalysed by arginine deiminase: arcA (C2E19_23005).
  Pyridoxal phosphate <=> Pyridoxamine phosphate. Pyridoxamine phosphate + H2O + Oxygen <=> Pyridoxal phosphate + Ammonia + Hydrogen peroxide (R00277, EC 1.4.3.5). Catalysed by pyridoxamine 5'-phosphate oxidase: pdxH.
  7,8-Diaminononanoate <=> 8-Amino-7-(carboxyamino)nonanoate. 7,8-Diaminononanoate + CO2 <=> 8-Amino-7-(carboxyamino)nonanoate (R12933, EC 6.3.3.3). Catalysed by dethiobiotin synthetase: bioD.
  3-Hydroxypimeloyl-CoA <=> 3-Oxopimeloyl-CoA. 3-Hydroxypimeloyl-CoA + NAD+ <=> 3-Oxopimeloyl-CoA + NADH + H+ (R05305, EC 1.1.1.35). Catalysed by 3-hydroxyacyl-CoA dehydrogenase / enoyl-CoA hydratase / 3-hydroxybutyryl-CoA epimerase / enoyl-CoA isomerase: fadB.
  3-Oxopimeloyl-CoA <=> Glutaryl-CoA. 3-Oxopimeloyl-CoA + CoA <=> Glutaryl-CoA + Acetyl-CoA (R05586, EC 2.3.1.16). Catalysed by acetyl-CoA acyltransferase: C2E19_21450.
  Urea <=> HCO3-. Urea + 2 H2O <=> HCO3- + 2 Ammonia (R13420, EC 3.5.1.5). Catalysed by urease subunit alpha: ureC (C2E19_04120); urease subunit gamma: ureA (C2E19_04140).
  Maltose <=> D-Glucose. Amylose + n D-Glucose <=> n Maltose (R05196, EC 2.4.1.25). Catalysed by 4-alpha-glucanotransferase: malQ.
  Reduced FMN <=> Dimethylbenzimidazole. Reduced FMN + Oxygen <=> Dimethylbenzimidazole + D-Erythrose 4-phosphate + H2O (R09083, EC 1.13.11.79). Catalysed by 5,6-dimethylbenzimidazole synthase: bluB (C2E19_09880).
  S-Formylglutathione <=> Formate. S-Formylglutathione + H2O <=> Formate + Glutathione (R00527, EC 3.1.2.12). Catalysed by S-formylglutathione hydrolase: fghA (C2E19_07185).
  Agmatine <=> N-Carbamoylputrescine. Agmatine + H2O <=> N-Carbamoylputrescine + Ammonia (R01416, EC 3.5.3.12). Catalysed by agmatine deiminase: aguA (C2E19_02540), aguA (C2E19_17630).
  L-Glutamate 5-semialdehyde <=> L-Glutamate. L-Glutamate 5-semialdehyde + NAD+ + H2O <=> L-Glutamate + NADH + H+ (R00245, EC 1.2.1.88). Catalysed by RHH-type transcriptional regulator, proline utilization regulon repressor / proline dehydrogenase / delta 1-pyrroline-5-carboxylate dehydrogenase: putA.
  3'-Phosphoadenylyl sulfate <=> Adenylyl sulfate. 3'-Phosphoadenylyl sulfate + H2O <=> Adenylyl sulfate + Orthophosphate (R00508, EC 3.1.3.7). Catalysed by 3'(2'), 5'-bisphosphate nucleotidase: cysQ (C2E19_02510).
  sn-Glycerol 3-phosphate <=> Glycerol. ATP + Glycerol <=> ADP + sn-Glycerol 3-phosphate (R00847, EC 2.7.1.30). Catalysed by glycerol kinase: glpK (C2E19_23745).
  N-Acetyl-D-glucosamine 6-phosphate <=> D-Glucosamine 6-phosphate. N-Acetyl-D-glucosamine 6-phosphate + H2O <=> D-Glucosamine 6-phosphate + Acetate (R02059, EC 3.5.1.25). Catalysed by N-acetylglucosamine-6-phosphate deacetylase: nagA (C2E19_06560).
  CDP-diacylglycerol <=> Phosphatidylglycerophosphate. CDP-diacylglycerol + sn-Glycerol 3-phosphate <=> CMP + Phosphatidylglycerophosphate (R01801, EC 2.7.8.5). Catalysed by CDP-diacylglycerol---glycerol-3-phosphate 3-phosphatidyltransferase: pgsA (C2E19_16135).
  Glutathione <=> Cys-Gly. Glutathione + H2O <=> Cys-Gly + L-Glutamate (R00494, EC 3.4.19.13). Catalysed by gamma-glutamyltranspeptidase / glutathione hydrolase: ggt (C2E19_18375), ggt (C2E19_24940).
  Cys-Gly <=> Glycine + L-Cysteine. Cys-Gly + H2O <=> L-Cysteine + Glycine (R00899, EC 3.4.11.2). Catalysed by aminopeptidase N: pepN (C2E19_17375).
  Glutathione <=> (5-L-Glutamyl)-L-amino acid. Glutathione + L-Amino acid <=> Cys-Gly + (5-L-Glutamyl)-L-amino acid (R01262, EC 2.3.2.2). Catalysed by gamma-glutamyltranspeptidase / glutathione hydrolase: ggt.
  R-S-Glutathione <=> R-S-Cysteinylglycine. R-S-Glutathione + H2O <=> R-S-Cysteinylglycine + L-Glutamate (R03916, EC 2.3.2.2). Catalysed by gamma-glutamyltranspeptidase / glutathione hydrolase: ggt.
  R-S-Cysteinylglycine <=> S-Substituted L-cysteine. R-S-Cysteinylglycine + H2O <=> S-Substituted L-cysteine + Glycine (R04951, EC 3.4.11.2). Catalysed by aminopeptidase N: pepN.
  Ethanol <=> Acetaldehyde. Ethanol + NADP+ <=> Acetaldehyde + NADPH + H+ (R00746, EC 1.1.1.2). Catalysed by alcohol dehydrogenase (NADP+): C2E19_21570.
  D-Ribose <=> D-Ribose 5-phosphate. ATP + D-Ribose <=> ADP + D-Ribose 5-phosphate (R01051, EC 2.7.1.15). Catalysed by ribokinase: rbsK (C2E19_19615).
  Cob(I)alamin <=> Cobamide coenzyme. ATP + Cob(I)alamin <=> Triphosphate + Cobamide coenzyme (R01492, EC 2.5.1.17). Catalysed by cob(I)alamin adenosyltransferase: cobO.
  Pyridoxal <=> Pyridoxamine. Pyridoxamine + H2O + Oxygen <=> Pyridoxal + Ammonia + Hydrogen peroxide (R01710, EC 1.4.3.5). Catalysed by pyridoxamine 5'-phosphate oxidase: pdxH.
  Pyridoxal <=> Pyridoxine. Pyridoxine + Oxygen <=> Pyridoxal + Hydrogen peroxide (R01711, EC 1.4.3.5). Catalysed by pyridoxamine 5'-phosphate oxidase: pdxH.
  (R)-S-Lactoylglutathione <=> Methylglyoxal. (R)-S-Lactoylglutathione <=> Glutathione + Methylglyoxal (R02530, EC 4.4.1.5). Catalysed by lactoylglutathione lyase: gloA (C2E19_15945).
  2-Deoxy-D-ribose 5-phosphate <=> Deoxyribose. 2-Deoxy-D-ribose 5-phosphate + ADP <=> Deoxyribose + ATP (R02750, EC 2.7.1.15). Catalysed by ribokinase: rbsK.
  3-Carboxy-cis,cis-muconate <=> 3,4-Dihydroxybenzoate. 3,4-Dihydroxybenzoate + Oxygen <=> 3-Carboxy-cis,cis-muconate (R01631, EC 1.13.11.3). Catalysed by protocatechuate 3,4-dioxygenase, alpha subunit: pcaG (C2E19_07985); protocatechuate 3,4-dioxygenase, beta subunit: pcaH (C2E19_07980).
  Carbamate <=> Carbamoyl phosphate. ATP + Carbamate <=> ADP + Carbamoyl phosphate (R01395, EC 6.3.5.5). Catalysed by carbamoyl-phosphate synthase large subunit: carB.
  Glutaminyl-tRNA <=> L-Glutamyl-tRNA(Gln). Glutaminyl-tRNA + L-Glutamate + Orthophosphate + ADP <=> L-Glutamyl-tRNA(Gln) + L-Glutamine + ATP + H2O (R03905, EC 6.3.5.7). Catalysed by aspartyl-tRNA(Asn)/glutamyl-tRNA(Gln) amidotransferase subunit B: gatB (C2E19_05665).
  3-Hydroxyisovaleryl-CoA <=> 3-Methylcrotonyl-CoA. 3-Hydroxyisovaleryl-CoA <=> 3-Methylcrotonyl-CoA + H2O (R04137, EC 4.2.1.17). Catalysed by 3-hydroxyacyl-CoA dehydrogenase / enoyl-CoA hydratase / 3-hydroxybutyryl-CoA epimerase / enoyl-CoA isomerase: fadB.
  (2S,3S)-3-Hydroxy-2-methylbutanoyl-CoA <=> 2-Methylacetoacetyl-CoA. (2S,3S)-3-Hydroxy-2-methylbutanoyl-CoA + NAD+ <=> 2-Methylacetoacetyl-CoA + NADH + H+ (R04203, EC 1.1.1.35). Catalysed by 3-hydroxyacyl-CoA dehydrogenase / enoyl-CoA hydratase / 3-hydroxybutyryl-CoA epimerase / enoyl-CoA isomerase: fadB.
  (2S,3S)-3-Hydroxy-2-methylbutanoyl-CoA <=> 2-Methylbut-2-enoyl-CoA. (2S,3S)-3-Hydroxy-2-methylbutanoyl-CoA <=> 2-Methylbut-2-enoyl-CoA + H2O (R04204, EC 4.2.1.17). Catalysed by 3-hydroxyacyl-CoA dehydrogenase / enoyl-CoA hydratase / 3-hydroxybutyryl-CoA epimerase / enoyl-CoA isomerase: fadB.
  2-Methylbut-2-enoyl-CoA <=> (S)-2-Methylbutanoyl-CoA. (S)-2-Methylbutanoyl-CoA + Acceptor <=> 2-Methylbut-2-enoyl-CoA + Reduced acceptor (R03172, EC 1.3.8.1). Catalysed by butyryl-CoA dehydrogenase: C2E19_15700.
  D-Galactarate <=> 5-Dehydro-4-deoxy-D-glucarate. D-Galactarate <=> 5-Dehydro-4-deoxy-D-glucarate + H2O (R05608, EC 4.2.1.42). Catalysed by galactarate dehydratase: garD (C2E19_05640).
  Cobalt-precorrin 3 <=> Cobalt-precorrin 4. Cobalt-precorrin 3 + S-Adenosyl-L-methionine <=> Cobalt-precorrin 4 + S-Adenosyl-L-homocysteine (R05809, EC 2.1.1.131). Catalysed by cobalt-precorrin 5A hydrolase / cobalt-factor III methyltransferase / precorrin-3B C17-methyltransferase: cobJ.
  Acyl-[acyl-carrier protein] + Malonyl-[acyl-carrier protein] <=> 3-Oxoacyl-[acyl-carrier protein] + CO2 + Acyl-carrier protein (R02768, EC 2.3.1.179). Catalysed by 3-oxoacyl-[acyl-carrier-protein] synthase II: C2E19_03250.

Other genes on the map:
  ccoO (C2E19_10845): cytochrome c oxidase cbb3-type subunit II [K00405]
  ccoO (C2E19_10865): cytochrome c oxidase cbb3-type subunit II [K00405]
  ccoP (C2E19_10835): cytochrome c oxidase cbb3-type subunit III [K00406]
  ccoP (C2E19_10855): cytochrome c oxidase cbb3-type subunit III [K00406]
  atpA (C2E19_00980): F-type H+/Na+-transporting ATPase subunit alpha [K02111; EC 7.1.2.2, 7.2.2.1]
  atpD (C2E19_00970): F-type H+/Na+-transporting ATPase subunit beta [K02112; EC 7.1.2.2, 7.2.2.1]
  ctaD (C2E19_01480): cytochrome c oxidase subunit I [K02274; EC 7.1.1.9]
  coxB (C2E19_01485): cytochrome c oxidase subunit II [K02275; EC 7.1.1.9]
  mrcB (C2E19_25115): penicillin-binding protein 1B [K05365; EC 2.4.99.28, 3.4.16.4]
  mrdA (C2E19_20500): penicillin-binding protein 2 [K05515; EC 3.4.16.4]
  mrdA (C2E19_26065): penicillin-binding protein 2 [K05515; EC 3.4.16.4]

Modules complete in this genome:
  Histidine biosynthesis, PRPP => histidine (M00026)
  De novo purine biosynthesis, PRPP + glutamine => IMP (M00048)
  Cytochrome c oxidase, cbb3-type (M00156)
  Leucine degradation, leucine => acetoacetate + acetyl-CoA (M00036)
  Succinate dehydrogenase, prokaryotes (M00149)
  Citrate cycle, first carbon oxidation, oxaloacetate => 2-oxoglutarate (M00010)
  Citrate cycle, second carbon oxidation, 2-oxoglutarate => oxaloacetate (M00011)
  Gluconeogenesis, oxaloacetate => fructose-6P (M00003)
  Lysine biosynthesis, succinyl-DAP pathway, aspartate => lysine (M00016)
  Cytochrome c oxidase, prokaryotes (M00155)
  Isoleucine biosynthesis, threonine => 2-oxobutanoate => isoleucine (M00570)
  Pimeloyl-ACP biosynthesis, BioC-BioH pathway, malonyl-ACP => pimeloyl-ACP (M00572)
  F-type ATPase, prokaryotes and chloroplasts (M00157)
  beta-Oxidation (M00087)
  Phosphatidylethanolamine (PE) biosynthesis, PA => PS => PE (M00093)
  Betaine degradation, bacteria, betaine => pyruvate (M00975)
  Proline degradation, proline => glutamate (M00970)
  UDP-GlcNAc biosynthesis, prokaryotes, Fru-6P => UDP-GlcNAc (M00909)
  UDP-MurNAc biosynthesis, Fru-6P => UDP-MurNAc (M00995)
  PreQ1 biosynthesis, GTP => 7-Aminomethyl-7-deazaguanine (M00988)
  Methylcitrate cycle (M00982)
